A KEGG organism pathway
Organism: Bifidobacterium animalis subsp. lactis CNCM I-2494 (Prokaryotes > Bacteria > Actinomycetota > Bifidobacterium)
Derived from the reference map by orthology, which does not show that the pathway is active here.

[Reactions]
Propanoyl-CoA => (S)-Methylmalonyl-CoA. ATP + Propanoyl-CoA + HCO3- <=> ADP + Orthophosphate + (S)-Methylmalonyl-CoA (R01859, EC 6.4.1.3). Catalysed by propionyl-CoA carboxylase beta subunit: BALAC2494_00813; acetyl-CoA/propionyl-CoA/long-chain acyl-CoA carboxylase, biotin carboxylase, biotin carboxyl carrier protein: BALAC2494_00814, BALAC2494_00982.
(Z)-But-2-ene-1,2,3-tricarboxylate <=> (2S,3R)-3-Hydroxybutane-1,2,3-tricarboxylate. (2S,3R)-3-Hydroxybutane-1,2,3-tricarboxylate <=> (Z)-But-2-ene-1,2,3-tricarboxylate + H2O (R04425, EC 4.2.1.99). Catalysed by aconitate hydratase A / 2-methylisocitrate dehydratase: BALAC2494_00108.
Propanoyl phosphate <=> Propanoyl-CoA. Propanoyl-CoA + Orthophosphate <=> Propanoyl phosphate + CoA (R00921, EC 2.3.1.8). Catalysed by phosphate acetyltransferase: BALAC2494_00514.
2-Oxobutanoate <=> Propanoyl-CoA. 2-Oxobutanoate + CoA <=> Propanoyl-CoA + Formate (R06987, EC 2.3.1.54). Catalysed by formate C-acetyltransferase: BALAC2494_00162.
Enzyme N6-(dihydrolipoyl)lysine => Enzyme N6-(lipoyl)lysine. Enzyme N6-(dihydrolipoyl)lysine + NAD+ <=> Enzyme N6-(lipoyl)lysine + NADH + H+ (R07618, EC 1.8.1.4). Catalysed by dihydrolipoyl dehydrogenase: BALAC2494_00423.
Propanoate <=> Propanoyl phosphate. ATP + Propanoate <=> ADP + Propanoyl phosphate (R01353, EC 2.7.2.1). Catalysed by acetate kinase: BALAC2494_00513.
Acetyl-CoA => Malonyl-CoA. ATP + Acetyl-CoA + HCO3- <=> ADP + Orthophosphate + Malonyl-CoA (R00742, EC 6.4.1.2). Catalysed by acetyl-CoA/propionyl-CoA/long-chain acyl-CoA carboxylase, biotin carboxylase, biotin carboxyl carrier protein: BALAC2494_00814, BALAC2494_00982.
Succinate <=> Succinyl-CoA. ATP + Succinate + CoA <=> ADP + Orthophosphate + Succinyl-CoA (R00405, EC 6.2.1.5). Catalysed by succinyl-CoA synthetase alpha subunit: BALAC2494_00306; succinyl-CoA synthetase beta subunit: BALAC2494_00305.
2-Hydroxybutanoic acid <=> 2-Oxobutanoate. 2-Hydroxybutanoic acid + NAD+ <=> 2-Oxobutanoate + NADH + H+ (R01000, EC 1.1.1.27). Catalysed by L-lactate dehydrogenase: BALAC2494_00809, BALAC2494_00029.

[Compounds on the reference map, across all species]
Acetyl-CoA; Oxaloacetate; Succinate; Thiamin diphosphate; Malonyl-CoA; Succinyl-CoA; beta-Alanine; Propanoyl-CoA; 2-Oxobutanoate; Glycerone phosphate; Propanoate; (S)-Lactate; 3-Oxopropanoate; (S)-Lactaldehyde; Propanal; Acrylic acid; Methylglyoxal; Propane-1,2-diol; (S)-Methylmalonyl-CoA; Propynoate; Lactoyl-CoA; Propenoyl-CoA; 3-Hydroxypropanoate; (R)-Methylmalonyl-CoA; Methylmalonate; 2-Methylcitrate; beta-Alanyl-CoA; Propanoyl phosphate; (Z)-But-2-ene-1,2,3-tricarboxylate; (2S,3R)-3-Hydroxybutane-1,2,3-tricarboxylate; Hydroxyacetone; 3-Hydroxypropionyl-CoA; Propane-1-ol; Propionyladenylate; 2-Hydroxybutanoic acid; 3-Oxopropionyl-CoA; (S)-Methylmalonate semialdehyde; Enzyme N6-(lipoyl)lysine; Enzyme N6-(dihydrolipoyl)lysine; 2-(alpha-Hydroxypropyl)thiamine diphosphate; Enzyme N6-(S-propyldihydrolipoyl)lysine; 2-Methyl-trans-aconitate

The pathway described above: Propanoate metabolism - Bifidobacterium animalis subsp. lactis CNCM I-2494
KEGG pathway bnm00640
Class: Metabolism > Carbohydrate metabolism

[Related pathways]
Glycolysis / Gluconeogenesis; Citrate cycle (TCA cycle); Glycine, serine and threonine metabolism; Cysteine and methionine metabolism; Valine, leucine and isoleucine degradation; Pyruvate metabolism; C5-Branched dibasic acid metabolism; Pantothenate and CoA biosynthesis
